One subsystem of AP024503 (sDiegoMart/coralme), a genome-scale metabolic model of an organism or community that the file does not name: 12 reactions and 17 genes.
The model file names no subsystems; reactions are grouped by the subsystem or pathway that their identifiers have in BiGG, VMH, KEGG or MetaCyc, so a group may be only a fragment of its pathway.

1. 4 hydroxybenzoate NADPHoxygen oxidoreductase  3 hydroxylating, EC 1.14.13.2, 1.14.13.33
   O2 + H+ + NADPH + 4-Hydroxybenzoate => H2O + NADP+ + 3,4-Dihydroxybenzoate  (cytosol)
   Genes: G_PA14_03050

2. Protocatechuate 3 4 dioxygenase, EC 1.13.11.3
   O2 + 3,4-Dihydroxybenzoate => 2 H+ + Cis,cis-Butadiene-1,2,4-tricarboxylate  (cytosol)
   Genes: G_PA14_01900 and G_PA14_01910

3. 3 carboxy cis cis muconate cycloisomerase, EC 5.5.1.2
   H+ + Cis,cis-Butadiene-1,2,4-tricarboxylate => 4-Carboxymuconolactone  (cytosol)
   Genes: G_PA14_02830

4. 4-CARBOXYMUCONOLACTONE-DECARBOXYLASE-RXN, EC 4.1.1.44
   H+ + 4-Carboxymuconolactone => CO2 + 5-Oxo-4,5-dihydrofuran-2-acetate  (cytosol)
   Genes: G_PA14_02850 or G_PA14_58220

5. Mucolactone isomerase, EC 5.3.3.4
   Mucolactone <=> 5-Oxo-4,5-dihydrofuran-2-acetate  (cytosol)
   Genes: G_PA14_32230

6. 3-oxoadipate enol-lactone hydrolase, EC 3.1.1.24
   H2O + 5-Oxo-4,5-dihydrofuran-2-acetate => H+ + 3-Oxoadipate  (cytosol)
   Genes: G_PA14_02840

7. 3-oxoadipate CoA-transferase, EC 2.8.3.6, 2.8.3.5
   Succinyl-CoA + 3-Oxoadipate => 3-Oxoadipyl-CoA + Succinate  (cytosol)
   Genes: G_PA14_38660 and G_PA14_38640

8. Benzoate 1,2-dioxygenase, EC 1.14.12.10, 1.14.12.-, 1.18.1.-
   O2 + H+ + NADH + Benzoate => NAD+ + Cis-1,2-Dihydroxycyclohexa-3,5-diene-1-carboxylate  (cytosol)
   Genes: G_PA14_32080 and G_PA14_32100 and G_PA14_32110

9. 1,2-dihydrodihydroxybenzoate dehydrogenase, EC 1.3.1.25, 1.3.1.-
   NAD+ + Cis-1,2-Dihydroxycyclohexa-3,5-diene-1-carboxylate => NADH + CO2 + Catechol  (cytosol)
   Genes: G_PA14_32130

10. Catechol 1,2-dioxygenase;, EC 1.13.11.1
   O2 + Catechol => 2 H+ + Cis,cis-Muconate  (cytosol)
   Genes: G_PA14_32240

11. Muconate cycloisomerase, EC 5.5.1.1
   H+ + Cis,cis-Muconate <=> Mucolactone  (cytosol)
   Genes: G_PA14_32220

12. Dehydroshikimate dehydratase, EC 4.2.1.118, 1.13.11.27
   3-Dehydroshikimate => H2O + 3,4-Dihydroxybenzoate  (cytosol)
   Genes: G_PA14_03000

Subsystem: Aromatic Compounds Degradation, B Ketoadipate pathway